2702.330 (emmamglass/Gardnerella_Pangenome): Tyrosine metabolism
Organism: Gardnerella vaginalis
5 reactions and 5 genes.
The model file names no subsystems; reactions are grouped by the subsystem or pathway that their identifiers have in BiGG, VMH, KEGG or MetaCyc, so a group may be only a fragment of its pathway.
Gene identifiers with a prefix, such as nop:Nos7524_1812, appear to be sequence matches in KEGG and can belong to other species.

reaction | equation | compartment | EC | gene rule | PMID
3-(4-Hydroxyphenyl)pyruvate keto-enol-isomerase | p-hydroxyphenylpyruvate → 4-Hydroxy-enol-phenylpyruvate | cytosol | 5.3.2.1 | nop:Nos7524_1812 | -
3,4-Dihydroxy-L-Phenylalanine:Oxygen 4,5-Oxidoreductase (Recyclizing) | O2 + L-Dopa → 4-(L-Alanin-3-yl)-2-hydroxy-cis,cis-muconate 6-semialdehyde + H+ | cytosol | 1.13.11.-, 1.13.11.29 | mtv:RVBD_0781 | -
3,4-Dihydroxyphenylglycolaldehyde Reductase | 3,4-Dihydroxymandelaldehyde + NADH + H+ ⇌ 3,4-Dihydroxyphenylethyleneglycol + NAD | cytosol | 1.1.1.1 | gvg:HMPREF0421_20841 or gvg:HMPREF0421_21285 | -
5-Oxopent-3-ene-1,2,5-tricarboxylate carboxy-lyase | 5-Carboxy-2-oxohept-3-enedioate + H+ → 2-Hydroxyhepta-2,4-dienedioate + CO2 | cytosol | 4.1.1.68 | aad:TC41_0457 | -
rxn02885 | 2-Oxohept-3-enedioate ⇌ 2-Hydroxyhepta-2,4-dienedioate | cytosol | 5.3.2.M1, 5.3.3.- | aad:TC41_0457 | -